Flavonoid, isoflavonoid, and polyphenol metabolism in Escherichia coli 2848050
Subsystem of AGORA2 Escherichia coli 2848050, a genome-scale metabolic model of Escherichia coli 2848050, version 2.01. It holds 25 reactions and 24 genes.

1. S-Adenosyl-L-methionine:zymosterol C-methyltransferase
   S-Adenosyl-L-methionine + zymosterol <-> S-Adenosyl-L-homocysteine + Fecosterol + H+  (cytosol)
   Genes: EC2848050_RS15900 or WP_000816232.1

2. S-Adenosyl-L-methionine: Cycloartenol Methyltransferase
   S-Adenosyl-L-methionine + Cycloartenol <-> 24-Methylenecycloartanol + S-Adenosyl-L-homocysteine + H+  (cytosol)
   Genes: WP_000816232.1 or EC2848050_RS15900

3. S-Adenosyl-L-methionine:cytochrome-c-L-lysine N6-methyltransferase
   Protein N6,N6-dimethyl-L-lysine + S-Adenosyl-L-methionine <-> Protein N6,N6,N6-trimethyl-L-lysine + S-Adenosyl-L-homocysteine  (cytosol)
   Genes: EC2848050_RS12225

4. S-Adenosyl-L-methionine:calmodulin-L-lysine N6-methyltransferase
   S-Adenosyl-L-methionine + Calmodulin L-lysine <-> S-Adenosyl-L-homocysteine + Calmodulin N6-methyl-L-lysine + H+  (cytosol)
   Genes: EC2848050_RS12225

5. S-adenosyl-L-methionine:16-methoxy-2,3-dihydro-3-hydroxytabersonine N-methyltransferase
   16-Methoxy-2,3-dihydro-3-hydroxytabersonine + S-Adenosyl-L-methionine <-> S-Adenosyl-L-homocysteine + Deacetoxyvindoline + H+  (cytosol)
   Genes: WP_000805455.1 or EC2848050_RS00680

6. S-Adenosyl-L-methionine:5,7,4-trihydroxyflavone 4-O-methyltransferase
   S-Adenosyl-L-methionine + Apigenin <-> Acacetin + S-Adenosyl-L-homocysteine + H+  (cytosol)
   Genes: EC2848050_RS09235 or WP_000098911.1

7. malonyl-CoA:4-coumaroyl-CoA malonyltransferase (cyclizing, reducing)
   4-coumaroyl-CoA(4-) + 4 H+ + 3 Malonyl-CoA + NADPH <-> 3 CO2 + 4 CoA + H2O + Isoliquiritigenin + NADP+  (cytosol)
   Genes: WP_001716495.1

8. hydroxycinnamoyl-CoA:anthocyanidin 3,5-diglucoside 5-O-glucoside-6-O-hydroxycinnamoyltransferase
   Caffeoyl-CoA + Pelargonidin 3,5-di-beta-D-glucoside <-> CoA + H+ + Pelargonidin 3-glucoside 5-caffeoylglucoside  (cytosol)
   Genes: EC2848050_RS20750

9. hydroxycinnamoyl-CoA:anthocyanidin 3,5-diglucoside 5-O-glucoside-6-O-hydroxycinnamoyltransferase
   Caffeoyl-CoA + Delphinidin 3,5-diglucoside <-> CoA + Delphinidin 3-glucoside 5-caffoyl-glucoside + H+  (cytosol)
   Genes: EC2848050_RS20750

10. hydroxycinnamoyl-CoA:anthocyanidin 3,5-diglucoside 5-O-glucoside-6-O-hydroxycinnamoyltransferase
   4-coumaroyl-CoA(4-) + Pelargonidin 3,5-di-beta-D-glucoside <-> Pelargonidin 3-O-beta-D-glucoside 5-O-(6-coumaroyl-beta-D-glucoside) + CoA  (cytosol)
   Genes: EC2848050_RS20750

11. hydroxycinnamoyl-CoA:anthocyanidin 3,5-diglucoside 5-O-glucoside-6-O-hydroxycinnamoyltransferase
   4-coumaroyl-CoA(4-) + Delphinidin 3,5-diglucoside <-> Delphinidin 3-O-beta-D-glucoside 5-O-(6-coumaroyl-beta-D-glucoside) + CoA  (cytosol)
   Genes: EC2848050_RS20750

12. hydroxycinnamoyl-CoA:anthocyanidin 3,5-diglucoside 5-O-glucoside-6-O-hydroxycinnamoyltransferase
   Caffeoyl-CoA + Cyanin <-> Cyanidin 3-glucoside 5-caffeoylglucoside + CoA + H+  (cytosol)
   Genes: EC2848050_RS20750

13. hydroxycinnamoyl-CoA:anthocyanidin 3,5-diglucoside 5-O-glucoside-6-O-hydroxycinnamoyltransferase
   4-coumaroyl-CoA(4-) + Cyanin <-> Cyanidin 3-O-beta-D-glucoside 5-O-(6-coumaroyl-beta-D-glucoside) + CoA  (cytosol)
   Genes: EC2848050_RS20750

14. Kievitone-hydrate hydro-lyase
   Kievitone hydrate <-> H2O + Kievitone  (cytosol)
   Genes: EC2848050_RS07390

15. 4-Methylumbelliferyl-acetate acylhydrolase
   4-Methylumbelliferyl acetate + H2O <-> Acetate + H+ + Hymecromone  (cytosol)
   Genes: WP_000801846.1 or EC2848050_RS02570

16. Malonyl-CoA:anthranilate N-malonyltransferase
   anthranilate + Malonyl-CoA <-> CoA + N-Malonylanthranilate  (cytosol)
   Genes: EC2848050_RS00835 or WP_001186650.1

17. (R)-mandelate:NAD+ 2-oxidoreductase
   NAD+ + (R)-Mandelate <-> Benzoylformate + H+ + NADH  (cytosol)
   Genes: WP_000799956.1 or EC2848050_RS19045 or WP_001289165.1

18. quercetin:oxygen 2,3-oxidoreductase (decyclizing)
   O2 + Quercetin <-> 2-Protocatechoylphloroglucinolcarboxylate + carbon monoxide  (cytosol)
   Genes: WP_000639811.1

19. (R)-(+)-Citronellal:NAD+ Oxidoreductase
   H2O + NAD+ + (R)-(+)-Citronellal <-> Citronellate + 2 H+ + NADH  (cytosol)
   Genes: EC2848050_RS19045 or WP_001289165.1 or WP_000799956.1

20. (S)-(-)-Citronellal:NAD+ Oxidoreductase
   H2O + NAD+ + (S)-3,7-Dimethyloct-6-enal <-> Citronellate + 2 H+ + NADH  (cytosol)
   Genes: WP_000799956.1 or EC2848050_RS19045 or WP_001289165.1

21. thiomorpholine-3-carboxylate:NADP+ 5,6-oxidoreductase
   NADP+ + Thiomorpholine 3-carboxylate <-> 3,4-Dehydrothiomorpholine-3-carboxylate + H+ + NADPH  (cytosol)
   Genes: WP_001028096.1 or EC2848050_RS05150 or WP_001499635.1

22. thiomorpholine-3-carboxylate:NAD+ 5,6-oxidoreductase
   NAD+ + Thiomorpholine 3-carboxylate <-> 3,4-Dehydrothiomorpholine-3-carboxylate + H+ + NADH  (cytosol)
   Genes: WP_001499635.1 or EC2848050_RS05150 or WP_001028096.1

23. UDPglucose:gibberellin 2-O-beta-D-glucosyltransferase
   Gibberellin 3 + UDPglucose <-> Gibberellin 2-O-beta-D-glucoside + H+ + UDP  (cytosol)
   Genes: WP_001716986.1

24. violaxanthin-neoxanthin isomerase (epoxide-opening)
   Violaxanthin <-> Neoxanthin  (cytosol)
   Genes: EC2848050_RS24775 or EC2848050_RS04075

25. violaxanthin-neoxanthin isomerase (epoxide-opening)
   9-cis-Neoxanthin <-> 9-cis-Violaxanthin  (cytosol)
   Genes: EC2848050_RS04075 or EC2848050_RS24775

Genes: EC2848050_RS15900, WP_000816232.1, EC2848050_RS12225, WP_001716495.1, EC2848050_RS20750, EC2848050_RS07390, WP_000801846.1, EC2848050_RS02570, EC2848050_RS00835, WP_001186650.1, WP_000805455.1, EC2848050_RS00680, WP_000799956.1, EC2848050_RS19045, WP_001289165.1, WP_000639811.1, EC2848050_RS09235, WP_000098911.1, WP_001028096.1, EC2848050_RS05150, WP_001499635.1, WP_001716986.1, EC2848050_RS24775, EC2848050_RS04075